One subsystem of P1_A9 (Mvgnu/glyclact), a genome-scale metabolic model of an organism or community that the file does not name: 176 reactions and 204 genes (part 2 of 2).
The model file names no subsystems; reactions are grouped by the subsystem or pathway that their identifiers have in BiGG, VMH, KEGG or MetaCyc, so a group may be only a fragment of its pathway.

88. L-leucine transport via ABC system
   ATP [cytosol] + H2O [cytosol] + L-Leucine [extracellular space] -> ADP [cytosol] + H+ [cytosol] + L-Leucine [cytosol] + Phosphate [cytosol]
   Genes: OCCDPDAO_00004 or OCCDPDAO_04440 or OCCDPDAO_04442 or (OCCDPDAO_03244 and OCCDPDAO_03245 and OCCDPDAO_03246)
   Rhea 29807, 29808; MetaNetX MNXR101054

89. L leucine reversible transport via proton symport
   H+ [extracellular space] + L-Leucine [extracellular space] -> H+ [cytosol] + L-Leucine [cytosol]
   Genes: OCCDPDAO_03267 or OCCDPDAO_03297 or OCCDPDAO_03936
   MetaNetX MNXR101055

90. Lipoate transport via proton symport
   H+ [extracellular space] + Lipoate [extracellular space] -> H+ [cytosol] + Lipoate [cytosol]
   Genes: OCCDPDAO_05729

91. Tripeptide transport
   ATP [cytosol] + H2O [cytosol] + Lysine-glutamine-glycine tripeptide [extracellular space] -> ADP [cytosol] + H+ [cytosol] + Lysine-glutamine-glycine tripeptide [cytosol] + Phosphate [cytosol]
   Genes: OCCDPDAO_05853

92. L lysine transport out via proton antiport reversible
   H+ [extracellular space] + L-Lysine [cytosol] -> H+ [cytosol] + L-Lysine [extracellular space]
   Genes: OCCDPDAO_02231 or OCCDPDAO_03188
   MetaNetX MNXR101267

93. Maltohexaose transport via ABC system
   ATP [cytosol] + H2O [cytosol] + Maltohexaose [extracellular space] -> ADP [cytosol] + H+ [cytosol] + Maltohexaose [cytosol] + Phosphate [cytosol]
   Genes: OCCDPDAO_00112 and OCCDPDAO_00777
   MetaNetX MNXR101353

94. Maltotriose transport via ABC system, EC 3.6.3
   ATP [cytosol] + H2O [cytosol] + Maltotriose [extracellular space] -> ADP [cytosol] + H+ [cytosol] + Maltotriose [cytosol] + Phosphate [cytosol]
   Genes: OCCDPDAO_00112 and OCCDPDAO_00777
   MetaNetX MNXR101358

95. Maltose transport via ABC system, EC 3.6.3.19
   ATP [cytosol] + H2O [cytosol] + Maltose [extracellular space] -> ADP [cytosol] + H+ [cytosol] + Maltose [cytosol] + Phosphate [cytosol]
   Genes: OCCDPDAO_00110 or OCCDPDAO_00112 or OCCDPDAO_00777 or (OCCDPDAO_00108 and OCCDPDAO_00109) or (OCCDPDAO_00777 and OCCDPDAO_00778 and OCCDPDAO_00779)
   Rhea 22132, 22133; MetaNetX MNXR101362

96. Maltose transport via PEP:Pyr PTS
   Maltose [extracellular space] + Phosphoenolpyruvate [cytosol] -> Maltose 6'-phosphate [cytosol] + Pyruvate [cytosol]
   Genes: OCCDPDAO_04445 or (OCCDPDAO_00818 and OCCDPDAO_00819)
   MetaNetX MNXR101363

97. L malate reversible transport via proton symport
   H+ [extracellular space] + L-Malate [extracellular space] -> H+ [cytosol] + L-Malate [cytosol]
   Genes: OCCDPDAO_01383
   MetaNetX MNXR101372

98. Namalate symporter
   L-Malate [extracellular space] + Sodium [extracellular space] -> L-Malate [cytosol] + Sodium [cytosol]
   Genes: OCCDPDAO_03030
   MetaNetX MNXR101368

99. Na+/malate symporter
   L-Malate [extracellular space] + Sodium [extracellular space] -> L-Malate [periplasm] + Sodium [periplasm]
   MetaNetX MNXR101368

100. MAN1P transport inout via proton symport
   H+ [extracellular space] + D-Mannose 1-phosphate [extracellular space] <-> H+ [cytosol] + D-Mannose 1-phosphate [cytosol]
   MetaNetX MNXR101377

101. D-mannose transport via PEP:Pyr PTS
   D-Mannose [extracellular space] + Phosphoenolpyruvate [cytosol] -> D-Mannose 6-phosphate [cytosol] + Pyruvate [cytosol]
   Genes: OCCDPDAO_02027 or (OCCDPDAO_00818 and OCCDPDAO_00819 and OCCDPDAO_01916)
   MetaNetX MNXR101401

102. L-Methionine S-oxide transport via ABC system
   ATP [cytosol] + H2O [cytosol] + L-Methionine Sulfoxide [extracellular space] -> ADP [cytosol] + H+ [cytosol] + L-Methionine Sulfoxide [cytosol] + Phosphate [cytosol]
   Genes: OCCDPDAO_04263 or OCCDPDAO_04387

103. L-Methionine R-oxide transport via ABC system
   ATP [cytosol] + H2O [cytosol] + L-methionine-R-sulfoxide [extracellular space] -> ADP [cytosol] + H+ [cytosol] + L-methionine-R-sulfoxide [cytosol] + Phosphate [cytosol]
   Genes: OCCDPDAO_04263 or OCCDPDAO_04387

104. L methionine R oxide transport via ABC system
   ATP [cytosol] + H2O [cytosol] + L methionine R oxide [extracellular space] -> ADP [cytosol] + H+ [cytosol] + L methionine R oxide [cytosol] + Phosphate [cytosol]
   Genes: OCCDPDAO_04440 or (OCCDPDAO_04260 and OCCDPDAO_04261 and OCCDPDAO_04263)
   MetaNetX MNXR101487

105. L methionine S oxide transport via ABC system
   ATP [cytosol] + H2O [cytosol] + L Methionine S oxide [extracellular space] -> ADP [cytosol] + H+ [cytosol] + L Methionine S oxide [cytosol] + Phosphate [cytosol]
   Genes: OCCDPDAO_04440 or (OCCDPDAO_04260 and OCCDPDAO_04261 and OCCDPDAO_04263)
   MetaNetX MNXR101482

106. L-methionine transport via ABC system
   ATP [cytosol] + H2O [cytosol] + L-Methionine [extracellular space] -> ADP [cytosol] + H+ [cytosol] + L-Methionine [cytosol] + Phosphate [cytosol]
   Genes: OCCDPDAO_00004 or OCCDPDAO_03283 or OCCDPDAO_04440 or OCCDPDAO_04442 or OCCDPDAO_05142 or (OCCDPDAO_04263 and OCCDPDAO_04385) or (OCCDPDAO_04385 and OCCDPDAO_04387) or (OCCDPDAO_04260 and OCCDPDAO_04261 and OCCDPDAO_04263) or (OCCDPDAO_04263 and OCCDPDAO_04385 and OCCDPDAO_05142) or (OCCDPDAO_04385 and OCCDPDAO_04387 and OCCDPDAO_05142)
   Rhea 29779, 29780; MetaNetX MNXR101489

107. Magnesium transport in/out via permease (no H+)
   Magnesium [cytosol] <-> Magnesium [extracellular space]
   Genes: OCCDPDAO_00856 or OCCDPDAO_01184 or OCCDPDAO_02724 or OCCDPDAO_03116 or OCCDPDAO_04360
   Rhea 29827, 29828; MetaNetX MNXR101507

108. Mannitol transport via PEP:Pyr PTS
   D-Mannitol [extracellular space] + Phosphoenolpyruvate [cytosol] -> D-Mannitol 1-phosphate [cytosol] + Pyruvate [cytosol]
   Genes: OCCDPDAO_01915 or OCCDPDAO_02027 or (OCCDPDAO_00818 and OCCDPDAO_00819)
   MetaNetX MNXR101677

109. Manganese transport via ABC system, EC 3.6.3.35
   ATP [cytosol] + H2O [cytosol] + Manganese [extracellular space] -> ADP [cytosol] + H+ [cytosol] + Manganese [cytosol] + Phosphate [cytosol]
   Genes: OCCDPDAO_02013 or OCCDPDAO_02340 or OCCDPDAO_05612
   Rhea 17365, 17366; MetaNetX MNXR101680

110. Manganese transport in via proton symport
   H+ [extracellular space] + Manganese [extracellular space] -> H+ [cytosol] + Manganese [cytosol]
   Genes: OCCDPDAO_00046
   Rhea 29007, 29008; MetaNetX MNXR101681

111. Methanesulfonate transport via ABC system
   ATP [cytosol] + H2O [cytosol] + Methanesulfonate [extracellular space] -> ADP [cytosol] + H+ [cytosol] + Methanesulfonate [cytosol] + Phosphate [cytosol]
   Genes: OCCDPDAO_04486
   MetaNetX MNXR101741

112. Potassium/sodium symport system (periplasm)
   Potassium [periplasm] + Sodium [periplasm] -> Potassium [cytosol] + Sodium [cytosol]
   Genes: OCCDPDAO_02100

113. Sodium proton antiporter (H:NA is 2)
   2 H+ [extracellular space] + Sodium [cytosol] -> 2 H+ [cytosol] + Sodium [extracellular space]
   Genes: OCCDPDAO_00271
   Rhea 29251, 29252; MetaNetX MNXR101915

114. Nickel transport via ABC system, EC 3.6.3.24
   ATP [cytosol] + H2O [cytosol] + Nickel [extracellular space] -> ADP [cytosol] + H+ [cytosol] + Nickel [cytosol] + Phosphate [cytosol]
   Genes: OCCDPDAO_04385 or OCCDPDAO_05196 or (OCCDPDAO_05195 and OCCDPDAO_05711)
   Rhea 15557, 15558; MetaNetX MNXR101959

115. Ornithine transport in via proton symport
   H+ [extracellular space] + L Ornithine [extracellular space] -> H+ [cytosol] + L Ornithine [cytosol]
   Genes: OCCDPDAO_04201
   MetaNetX MNXR102224

116. Phosphate transport via ABC system, EC 3.6.3.27
   ATP [cytosol] + H2O [cytosol] + Phosphate [extracellular space] -> ADP [cytosol] + H+ [cytosol] + 2 Phosphate [cytosol]
   Genes: OCCDPDAO_04302 or (OCCDPDAO_02887 and OCCDPDAO_02888 and OCCDPDAO_02889) or (OCCDPDAO_01042 and OCCDPDAO_01043 and OCCDPDAO_01044 and OCCDPDAO_01045) or (OCCDPDAO_02887 and OCCDPDAO_02888 and OCCDPDAO_02889 and OCCDPDAO_04302)
   Rhea 24440, 24441; MetaNetX MNXR102870

117. Diphosphate transport in via ABC system
   ATP [cytosol] + H2O [cytosol] + Diphosphate [extracellular space] -> ADP [cytosol] + H+ [cytosol] + Phosphate [cytosol] + Diphosphate [cytosol]
   Genes: OCCDPDAO_02887 and OCCDPDAO_02888 and OCCDPDAO_02889 and OCCDPDAO_04302
   MetaNetX MNXR103111

118. Tripeptide Opp3 transport
   ATP [cytosol] + H2O [cytosol] + Proline-histidine-glutamine tripeptide [extracellular space] -> ADP [cytosol] + H+ [cytosol] + Phosphate [cytosol] + Proline-histidine-glutamine tripeptide [cytosol]
   Genes: OCCDPDAO_01380 and OCCDPDAO_03566 and OCCDPDAO_03567 and OCCDPDAO_03568 and OCCDPDAO_03569

119. L-proline transport via ABC system
   ATP [cytosol] + H2O [cytosol] + L-Proline [extracellular space] -> ADP [cytosol] + H+ [cytosol] + Phosphate [cytosol] + L-Proline [cytosol]
   Genes: OCCDPDAO_00004 or OCCDPDAO_04440 or OCCDPDAO_04442 or (OCCDPDAO_02295 and OCCDPDAO_02296) or (OCCDPDAO_04021 and OCCDPDAO_04022)
   Rhea 29815, 29816; MetaNetX MNXR103210

120. Putrescine transport via ABC system, EC 3.6.3.31
   ATP [cytosol] + H2O [cytosol] + Putrescine [extracellular space] -> ADP [cytosol] + H+ [cytosol] + Phosphate [cytosol] + Putrescine [cytosol]
   Genes: OCCDPDAO_00144 or OCCDPDAO_00602 or OCCDPDAO_00605 or (OCCDPDAO_00191 and OCCDPDAO_00602) or (OCCDPDAO_00602 and OCCDPDAO_00605) or (OCCDPDAO_00603 and OCCDPDAO_00605) or (OCCDPDAO_00603 and OCCDPDAO_00604 and OCCDPDAO_00605)
   Rhea 29995, 29996; MetaNetX MNXR103338

121. Riboflavin transport in via proton symport
   H+ [extracellular space] + Riboflavin C17H20N4O6 [extracellular space] -> H+ [cytosol] + Riboflavin C17H20N4O6 [cytosol]
   Genes: OCCDPDAO_00399 and OCCDPDAO_05214 and OCCDPDAO_05215 and OCCDPDAO_05216
   MetaNetX MNXR104030

122. L-rhamnose transport (ATP-dependent)
   ATP [cytosol] + H2O [cytosol] + L-Rhamnose [extracellular space] -> ADP [cytosol] + H+ [cytosol] + Phosphate [cytosol] + L-Rhamnose [cytosol]
   Genes: OCCDPDAO_04162 and OCCDPDAO_05197 and OCCDPDAO_05199 and OCCDPDAO_05200
   MetaNetX MNXR104040

123. Salicin transport via PEP:Pyr PTS
   Phosphoenolpyruvate [cytosol] + Salicin [extracellular space] -> Pyruvate [cytosol] + Salicin 6-phosphate [cytosol]
   Genes: OCCDPDAO_00818 and OCCDPDAO_00819
   MetaNetX MNXR104266

124. Tripeptide transport
   ATP [cytosol] + H2O [cytosol] + Serine-glutamine-glycine tripeptide [extracellular space] -> ADP [cytosol] + H+ [cytosol] + Phosphate [cytosol] + Serine-glutamine-glycine tripeptide [cytosol]
   Genes: OCCDPDAO_05853 or (OCCDPDAO_01380 and OCCDPDAO_03566 and OCCDPDAO_03567 and OCCDPDAO_03568 and OCCDPDAO_03569)

125. L serine reversible transport via proton symport
   H+ [extracellular space] + L-Serine [extracellular space] -> H+ [cytosol] + L-Serine [cytosol]
   Genes: OCCDPDAO_01237
   Rhea 28887, 28888; MetaNetX MNXR104352

126. Siderophore Mediated Iron Acquisition: Staphyloferrin A transport via ABC
   ATP [cytosol] + H2O [cytosol] + Iron bound extracellular staphyloferrin B [extracellular space] -> ADP [cytosol] + Fe2+ [cytosol] + H+ [cytosol] + Phosphate [cytosol] + Staphyloferrin B [cytosol]
   Genes: OCCDPDAO_03671

127. STFRNBt
   Staphyloferrin B [cytosol] -> Staphyloferrin B [extracellular space]
   Genes: OCCDPDAO_00065

128. Siderophore Mediated Iron Acquisition: Staphyloferrin B transport via ABC
   ATP [cytosol] + H2O [cytosol] + Iron bound extracellular staphyloferrin A [extracellular space] -> ADP [cytosol] + Fe2+ [cytosol] + H+ [cytosol] + Phosphate [cytosol] + Staphyloferrin A [cytosol]
   Genes: OCCDPDAO_01140 and OCCDPDAO_03671

129. Siderophore Mediated Iron Acquisition: Staphyloferrin A export
   ATP [cytosol] + H2O [cytosol] + Staphyloferrin A [cytosol] -> ADP [cytosol] + H+ [cytosol] + Phosphate [cytosol] + Staphyloferrin A [extracellular space]
   Genes: OCCDPDAO_03671

130. STFRNAt
   Staphyloferrin A [cytosol] -> Staphyloferrin A [extracellular space]
   Genes: OCCDPDAO_00260

131. Sulfate transport in via proton symport
   H+ [extracellular space] + Sulfate [extracellular space] -> H+ [cytosol] + Sulfate [cytosol]
   Genes: OCCDPDAO_02951 or OCCDPDAO_04168
   Rhea 28574, 28575; MetaNetX MNXR104466

132. Spermidine transport via ABC system, EC 3.6.3.31
   ATP [cytosol] + H2O [cytosol] + Spermidine [extracellular space] -> ADP [cytosol] + H+ [cytosol] + Phosphate [cytosol] + Spermidine [cytosol]
   Genes: OCCDPDAO_00602 or OCCDPDAO_00605 or (OCCDPDAO_00191 and OCCDPDAO_00602) or (OCCDPDAO_00603 and OCCDPDAO_00605) or (OCCDPDAO_00603 and OCCDPDAO_00604 and OCCDPDAO_00605)
   Rhea 29999, 30000; MetaNetX MNXR104494

133. Sucrose transport via PEP:Pyr PTS
   Phosphoenolpyruvate [cytosol] + Sucrose [extracellular space] -> Pyruvate [cytosol] + Sucrose 6-phosphate [cytosol]
   Genes: OCCDPDAO_02027 or OCCDPDAO_02978 or (OCCDPDAO_00818 and OCCDPDAO_00819) or (OCCDPDAO_02027 and OCCDPDAO_04181) or (OCCDPDAO_00818 and OCCDPDAO_00819 and OCCDPDAO_04181)
   MetaNetX MNXR104643

134. Sulfate transport via ABC system, EC 3.6.3.25
   ATP [cytosol] + H2O [cytosol] + Sulfate [extracellular space] -> ADP [cytosol] + H+ [cytosol] + Phosphate [cytosol] + Sulfate [cytosol]
   Genes: OCCDPDAO_00191
   Rhea 10192, 10193; MetaNetX MNXR104655

135. Taurine transport via ABC system, EC 3.6.3.36
   ATP [cytosol] + H2O [cytosol] + Taurine [extracellular space] -> ADP [cytosol] + H+ [cytosol] + Phosphate [cytosol] + Taurine [cytosol]
   Genes: OCCDPDAO_04485 or OCCDPDAO_04486
   Rhea 14613, 14614; MetaNetX MNXR104732

136. Thymidine transport in via proton symport
   H+ [extracellular space] + Thymidine [extracellular space] -> H+ [cytosol] + Thymidine [cytosol]
   Genes: OCCDPDAO_00021 or OCCDPDAO_01942 or OCCDPDAO_02860 or OCCDPDAO_04404
   Rhea 29955, 29956; MetaNetX MNXR104818

137. Thiamine transport via ABC system
   ATP [cytosol] + H2O [cytosol] + Thiamin [extracellular space] -> ADP [cytosol] + H+ [cytosol] + Phosphate [cytosol] + Thiamin [cytosol]
   Genes: OCCDPDAO_01606 or OCCDPDAO_02530 or (OCCDPDAO_01605 and OCCDPDAO_01606) or (OCCDPDAO_01605 and OCCDPDAO_02530)
   MetaNetX MNXR138862

138. Thymine transport inout via proton symport
   H+ [extracellular space] + Thymine [extracellular space] -> H+ [cytosol] + Thymine [cytosol]
   MetaNetX MNXR104830

139. Trehalose transport via PEP:Pyr PTS, EC 2.7.1.69
   Phosphoenolpyruvate [cytosol] + Trehalose [extracellular space] -> Pyruvate [cytosol] + Alpha,alpha'-Trehalose 6-phosphate [cytosol]
   Genes: OCCDPDAO_02027 or (OCCDPDAO_00818 and OCCDPDAO_00819 and OCCDPDAO_02978)
   MetaNetX MNXR104931

140. Tetracyline/H+ Antiport
   H+ [extracellular space] + Tetracycline [cytosol] -> H+ [cytosol] + Tetracycline [extracellular space]
   Genes: OCCDPDAO_03918

141. Urate permease
   H+ [extracellular space] + Urate [extracellular space] -> H+ [cytosol] + Urate [cytosol]
   Genes: OCCDPDAO_00310
   MetaNetX MNXR105146

142. Uracil transport in via proton symport
   H+ [extracellular space] + Uracil [extracellular space] -> H+ [cytosol] + Uracil [cytosol]
   Genes: OCCDPDAO_00647
   Rhea 29239, 29240; MetaNetX MNXR105148

143. L-valine transport via ABC system
   ATP [cytosol] + H2O [cytosol] + L-Valine [extracellular space] -> ADP [cytosol] + H+ [cytosol] + Phosphate [cytosol] + L-Valine [cytosol]
   Genes: OCCDPDAO_00004 or OCCDPDAO_04440 or OCCDPDAO_04442 or (OCCDPDAO_03244 and OCCDPDAO_03245 and OCCDPDAO_03246)
   Rhea 29803, 29804; MetaNetX MNXR105187

144. L valine reversible transport via proton symport
   H+ [extracellular space] + L-Valine [extracellular space] -> H+ [cytosol] + L-Valine [cytosol]
   Genes: OCCDPDAO_03267 or OCCDPDAO_03297 or OCCDPDAO_03936
   MetaNetX MNXR105188

145. Xanthine transport in via proton symport
   H+ [extracellular space] + Xanthine [extracellular space] -> H+ [cytosol] + Xanthine [cytosol]
   Genes: OCCDPDAO_00310 or OCCDPDAO_03895
   Rhea 29663, 29664; MetaNetX MNXR105227

146. D-xylose transport via ABC system
   ATP [cytosol] + H2O [cytosol] + D-Xylose [extracellular space] -> ADP [cytosol] + H+ [cytosol] + Phosphate [cytosol] + D-Xylose [cytosol]
   Genes: (OCCDPDAO_03731 and OCCDPDAO_03733) or (OCCDPDAO_02947 and OCCDPDAO_05197 and OCCDPDAO_05199 and OCCDPDAO_05200)
   Rhea 29899, 29900; MetaNetX MNXR105268

147. Facilitated diffusion
   Folate [extracellular space] -> Folate [cytosol]
   Genes: OCCDPDAO_05214 and OCCDPDAO_05215 and OCCDPDAO_05216
   MetaNetX MNXR105408

148. Acetoin transport via ABC system
   R Acetoin [extracellular space] + ATP [cytosol] + H2O [cytosol] -> R Acetoin [cytosol] + ADP [cytosol] + H+ [cytosol] + Phosphate [cytosol]
   Genes: OCCDPDAO_01924 or (OCCDPDAO_00849 and OCCDPDAO_00851 and OCCDPDAO_01924 and OCCDPDAO_04290)
   MetaNetX MNXR95424

149. Acetoin efflux  via ABC system
   R Acetoin [cytosol] + ATP [cytosol] + H2O [cytosol] -> R Acetoin [extracellular space] + ADP [cytosol] + H+ [cytosol] + Phosphate [cytosol]
   Genes: OCCDPDAO_00849 and OCCDPDAO_00851 and OCCDPDAO_01924 and OCCDPDAO_04290
   MetaNetX MNXR95425

150. Calcium efflux  via ABC system, EC 3.6.3.8
   ATP [cytosol] + Calcium [cytosol] + H2O [cytosol] -> ADP [cytosol] + Calcium [extracellular space] + H+ [cytosol] + Phosphate [cytosol]
   Genes: OCCDPDAO_00629
   Rhea 18105, 18106; MetaNetX MNXR96435

151. Citrate transport in via Ca complex
   Calcium [extracellular space] + Citrate [extracellular space] + H+ [extracellular space] -> Calcium [cytosol] + Citrate [cytosol] + H+ [cytosol]
   Genes: OCCDPDAO_03042
   MetaNetX MNXR96744

152. Calcium transport inout via proton antiporter
   Calcium [cytosol] + H+ [extracellular space] -> Calcium [extracellular space] + H+ [cytosol]
   Genes: OCCDPDAO_04895
   MetaNetX MNXR96437

153. Choline transport via ABC system
   ATP [cytosol] + Choline [extracellular space] + H2O [cytosol] -> ADP [cytosol] + Choline [cytosol] + H+ [cytosol] + Phosphate [cytosol]
   Genes: OCCDPDAO_02296 or OCCDPDAO_02516 or OCCDPDAO_03283
   Rhea 38715, 38716; MetaNetX MNXR96691

154. T00114b
   ATP [cytosol] + Choline [cytosol] + H2O [cytosol] -> ADP [cytosol] + Choline [extracellular space] + H+ [cytosol] + Phosphate [cytosol]

155. Cobalt (Co+2) transport via diffusion (extracellular to cytoplasm)
   Co2+ [cytosol] <-> Co2+ [extracellular space]
   Genes: OCCDPDAO_01184 or OCCDPDAO_03116
   Rhea 28578, 28579; MetaNetX MNXR96821

156. Cobalt transport via ABC system
   ATP [cytosol] + Co2+ [extracellular space] + H2O [cytosol] -> ADP [cytosol] + Co2+ [cytosol] + H+ [cytosol] + Phosphate [cytosol]
   Genes: OCCDPDAO_02530 or OCCDPDAO_05196 or (OCCDPDAO_05214 and OCCDPDAO_05215 and OCCDPDAO_05216)
   Rhea 32779, 32780; MetaNetX MNXR96862

157. LACLt2
   L-Lactate [extracellular space] <-> L-Lactate [cytosol]
   Genes: OCCDPDAO_01949

158. Malate HNa lactate antiporter
   2 H+ [extracellular space] + L-Lactate [cytosol] + L-Malate [extracellular space] + Sodium [cytosol] -> 2 H+ [cytosol] + L-Lactate [extracellular space] + L-Malate [cytosol] + Sodium [extracellular space]
   Genes: OCCDPDAO_00166
   MetaNetX MNXR101369

159. D-methionine transport via ABC system
   ATP [cytosol] + H2O [cytosol] + D-Methionine [extracellular space] -> ADP [cytosol] + H+ [cytosol] + D-Methionine [cytosol] + Phosphate [cytosol]
   Genes: OCCDPDAO_03283 or OCCDPDAO_04440 or (OCCDPDAO_02516 and OCCDPDAO_04263) or (OCCDPDAO_04534 and OCCDPDAO_05144) or (OCCDPDAO_04260 and OCCDPDAO_04261 and OCCDPDAO_04263) or (OCCDPDAO_04385 and OCCDPDAO_04387 and OCCDPDAO_05142)
   Rhea 29767, 29768; MetaNetX MNXR101472

160. Methionine antiporter
   H+ [extracellular space] + D-Methionine [cytosol] -> H+ [cytosol] + D-Methionine [extracellular space]
   Genes: OCCDPDAO_00447

161. Molybdate transport via ABC system, EC 3.6.3.29
   ATP [cytosol] + H2O [cytosol] + Molybdate [extracellular space] -> ADP [cytosol] + H+ [cytosol] + Molybdate [cytosol] + Phosphate [cytosol]
   Genes: OCCDPDAO_05172 or (OCCDPDAO_05170 and OCCDPDAO_05171 and OCCDPDAO_05172)
   Rhea 22020, 22021; MetaNetX MNXR101689

162. T06232b, EC 3.6.3.29
   ATP [cytosol] + H2O [cytosol] + Molybdate [cytosol] -> ADP [cytosol] + H+ [cytosol] + Molybdate [extracellular space] + Phosphate [cytosol]

163. Nitrite transport in via proton symport, reversible
   H+ [extracellular space] + Nitrite [extracellular space] -> H+ [cytosol] + Nitrite [cytosol]
   Genes: OCCDPDAO_00583
   MetaNetX MNXR101984

164. Nitrite transport out via proton antiport
   H+ [extracellular space] + Nitrite [cytosol] -> H+ [cytosol] + Nitrite [extracellular space]
   Genes: OCCDPDAO_00583 or OCCDPDAO_04975
   Rhea 28979, 28980; MetaNetX MNXR101985

165. D-ribose transport via ABC system, EC 3.6.3.17
   ATP [cytosol] + H2O [cytosol] + D-Ribose [extracellular space] -> ADP [cytosol] + H+ [cytosol] + Phosphate [cytosol] + D-Ribose [cytosol]
   Genes: OCCDPDAO_00110 or OCCDPDAO_03733 or (OCCDPDAO_00108 and OCCDPDAO_00109) or (OCCDPDAO_02937 and OCCDPDAO_03732) or (OCCDPDAO_02940 and OCCDPDAO_03733) or (OCCDPDAO_02935 and OCCDPDAO_02936 and OCCDPDAO_02937 and OCCDPDAO_02938)
   Rhea 29903, 29904; MetaNetX MNXR104034

166. D ribose transport out via ABC system
   ATP [cytosol] + H2O [cytosol] + D-Ribose [cytosol] -> ADP [cytosol] + H+ [cytosol] + Phosphate [cytosol] + D-Ribose [extracellular space]
   Genes: OCCDPDAO_02935 and OCCDPDAO_02936 and OCCDPDAO_02937 and OCCDPDAO_02938
   Rhea 29903, 29904; MetaNetX MNXR104035

167. Zinc transport out via antiport
   H+ [extracellular space] + Potassium [extracellular space] + Zinc [cytosol] -> H+ [cytosol] + Potassium [cytosol] + Zinc [extracellular space]
   Genes: OCCDPDAO_00171
   MetaNetX MNXR105279

168. Zinc transport via ABC system, EC 3.6.3.5
   ATP [cytosol] + H2O [cytosol] + Zinc [extracellular space] -> ADP [cytosol] + H+ [cytosol] + Phosphate [cytosol] + Zinc [cytosol]
   Genes: OCCDPDAO_01642 or OCCDPDAO_03012 or OCCDPDAO_05196 or OCCDPDAO_05612 or (OCCDPDAO_03131 and OCCDPDAO_05788) or (OCCDPDAO_01055 and OCCDPDAO_01056 and OCCDPDAO_03131)
   Rhea 29795, 29796; MetaNetX MNXR105281

Boundary reactions, extracellular space, both ways: Guanosine 3 phosphate; 4-Hydroxy-benzyl alcohol; L Arabinitol.

Boundary reactions, cytosol, both ways: Arsenite; R R 2 3 Butanediol; Benzaldehyde.

Boundary reactions, extracellular space, leaves the system: Pimelate; Trithionate.

Subsystem: Transport